Murein Biosynthesis in an organism or community that the file does not name
Subsystem of lane121s003980_megahit (franciscozorrilla/soil_auxo), a genome-scale metabolic model of an organism or community that the file does not name. It holds 12 reactions and 9 genes.
The model file names no subsystems; reactions are grouped by the subsystem or pathway that their identifiers have in BiGG, VMH, KEGG or MetaCyc, so a group may be only a fragment of its pathway.

- H2O + Two linked disacharide pentapeptide and tripeptide murein units (uncrosslinked, middle of chain) => D-Alanine + Two linked disacharide tetrapeptide and tripeptide murein units (uncrosslinked, middle of chain) in the periplasm. Murein D,D-carboxypeptidase (murein5p3p) (periplasm) (EC 3.4.16.4), encoded by k141_16_flag_0_multi_265_9762_len_279124_110 or k141_76_flag_0_multi_290_5316_len_14999_14.
- H2O + Two linked disacharide tetrapeptide and tripeptide murein units (uncrosslinked, middle of chain) => D-Alanine + Two linked disacharide tripeptide murein units (uncrosslinked, middle of chain) in the periplasm. Murein L,D-carboxypeptidase (murein4p3p) (periplasm) (EC 3.4.17.13), no gene assigned.
- 2 Undecaprenyl-diphospho-N-acetylmuramoyl-(N-acetylglucosamine)-L-ala-D-glu-meso-2,6-diaminopimeloyl-D-ala-D-ala [cytosol] => 2 H+ [cytosol] + Two linked disacharide pentapeptide murein units (uncrosslinked, middle of chain) [periplasm] + 2 Undecaprenyl diphosphate [cytosol]. Murein polymerizing transglycosylase, encoded by k141_137_flag_0_multi_243_9786_len_578528_262 or k141_141_flag_1_multi_250_9676_len_185380_3 or k141_16_flag_0_multi_265_9762_len_279124_124.
- Two linked disacharide pentapeptide murein units (uncrosslinked, middle of chain) => D-Alanine + Two disacharide linked murein units, pentapeptide crosslinked tetrapeptide (A2pm->D-ala) (middle of chain) in the periplasm. Murein crosslinking transpeptidase 1A:(A2pm->D-ala) (periplasm), encoded by k141_141_flag_1_multi_250_9676_len_185380_3 or k141_147_flag_1_multi_183_9706_len_149562_87 or k141_163_flag_1_multi_202_9639_len_280140_228 or k141_88_flag_0_multi_272_7330_len_24587_7 or k141_91_flag_0_multi_246_0000_len_229253_6.
- H2O + Two disacharide linked murein units, pentapeptide crosslinked tetrapeptide (A2pm->D-ala) (middle of chain) => D-Alanine + Two disacharide linked murein units, tetrapeptide corsslinked tetrapeptide (A2pm->D-ala) (middle of chain) in the periplasm. Murein D,D-carboxypeptidase (murein5px4p) (periplasm) (EC 3.4.16.4), encoded by k141_16_flag_0_multi_265_9762_len_279124_110 or k141_76_flag_0_multi_290_5316_len_14999_14.
- Two linked disacharide pentapeptide murein units (uncrosslinked, middle of chain) => D-Alanyl-D-alanine + Two disacharide linked murein units, pentapeptide corsslinked tripeptide (A2pm->A2pm) (middle of chain) in the periplasm. Murein crosslinking transpeptidase 1B:(A2pm->A2pm) (periplasm), encoded by k141_141_flag_1_multi_250_9676_len_185380_3 or k141_88_flag_0_multi_272_7330_len_24587_7.
- H2O + Two linked disacharide pentapeptide murein units (uncrosslinked, middle of chain) => D-Alanine + Two linked disacharide pentapeptide and tetrapeptide murein units (uncrosslinked, middle of chain) in the periplasm. Murein D,D-carboxypeptidase (murein5p5p) (periplasm) (EC 3.4.16.4), encoded by k141_16_flag_0_multi_265_9762_len_279124_110 or k141_76_flag_0_multi_290_5316_len_14999_14.
- H2O + Two linked disacharide pentapeptide and tetrapeptide murein units (uncrosslinked, middle of chain) => D-Alanine + Two linked disacharide tetrapeptide murein units (uncrosslinked, middle of chain) in the periplasm. Murein D,D-carboxypeptidase (murein5p4p) (periplasm) (EC 3.4.16.4), encoded by k141_16_flag_0_multi_265_9762_len_279124_110 or k141_76_flag_0_multi_290_5316_len_14999_14.
- H2O + Two linked disacharide tetrapeptide murein units (uncrosslinked, middle of chain) => D-Alanine + Two linked disacharide tetrapeptide and tripeptide murein units (uncrosslinked, middle of chain) in the periplasm. Murein L,D-carboxypeptidase (murein4p4p) (periplasm) (EC 3.4.17.13), no gene assigned.
- Two linked disacharide pentapeptide murein units (uncrosslinked, middle of chain) [periplasm] + Undecaprenyl-diphospho-N-acetylmuramoyl-(N-acetylglucosamine)-L-ala-D-glu-meso-2,6-diaminopimeloyl-D-ala-D-ala [cytosol] => H+ [cytosol] + Three linked disacharide pentapeptide murein units (uncrosslinked, middle of chain) [periplasm] + Undecaprenyl diphosphate [cytosol]. Murein polymerizing transglycosylase 2 (three linked units), encoded by k141_141_flag_1_multi_250_9676_len_185380_3.
- Three linked disacharide pentapeptide murein units (uncrosslinked, middle of chain) => 2 D-Alanine + Three disacharide linked murein units (pentapeptide crosslinked tetrapeptide (A2pm->D-ala) tetrapeptide corsslinked tetrapeptide (A2pm->D-ala)) (middle of chain) in the periplasm. Murein crosslinking transpeptidase 1A:(A2pm->D-ala) (periplasm), encoded by k141_141_flag_1_multi_250_9676_len_185380_3 or k141_147_flag_1_multi_183_9706_len_149562_87 or k141_163_flag_1_multi_202_9639_len_280140_228 or k141_88_flag_0_multi_272_7330_len_24587_7 or k141_91_flag_0_multi_246_0000_len_229253_6.
- H2O + Three disacharide linked murein units (pentapeptide crosslinked tetrapeptide (A2pm->D-ala) tetrapeptide corsslinked tetrapeptide (A2pm->D-ala)) (middle of chain) => D-Alanine + Three disacharide linked murein units (tetrapeptide crosslinked tetrapeptide (A2pm->D-ala) & tetrapeptide corsslinked tetrapeptide (A2pm->D-ala)) (middle of chain) in the periplasm. Murein D,D-carboxypeptidase (murein5px4px4p) (periplasm) (EC 3.4.16.4), encoded by k141_16_flag_0_multi_265_9762_len_279124_110 or k141_76_flag_0_multi_290_5316_len_14999_14.

Genes: k141_141_flag_1_multi_250_9676_len_185380_3, k141_147_flag_1_multi_183_9706_len_149562_87, k141_163_flag_1_multi_202_9639_len_280140_228, k141_88_flag_0_multi_272_7330_len_24587_7, k141_91_flag_0_multi_246_0000_len_229253_6, k141_16_flag_0_multi_265_9762_len_279124_110, k141_76_flag_0_multi_290_5316_len_14999_14, k141_137_flag_0_multi_243_9786_len_578528_262, k141_16_flag_0_multi_265_9762_len_279124_124